Lactobacillus fermentum strain UCO-979C (Tjmoutinho/Lactobacillus): D-Glutamine and D-glutamate metabolism
Organism: Limosilactobacillus fermentum
3 reactions and 3 genes.
The model file names no subsystems; reactions are grouped by the subsystem or pathway that their identifiers have in BiGG, VMH, KEGG or MetaCyc, so a group may be only a fragment of its pathway.

1. glutamate racemase (rxn00193_c), EC 5.1.1.3
   L-Glutamate ⇌ D-Glutamate  (cytosol)
   Genes: 1613__SBML_DOT#SBML_DOT__peg_._1938 or 1613__SBML_DOT#SBML_DOT__peg_._2145

2. UDP-N-acetylmuramoyl-L-alanine:D-glutamate ligase(ADP-forming) (rxn02008_c), EC 6.3.2.9
   ATP + D-Glutamate + UDP-N-acetylmuramoyl-L-alanine → ADP + Phosphate + H+ + UDP-N-acetylmuramoyl-L-alanyl-D-glutamate  (cytosol)
   Genes: 1613__SBML_DOT#SBML_DOT__peg_._333

3. UDP-N-acetylmuramate:L-alanine ligase (ADP-forming) (rxn02286_c), EC 6.3.2.8
   ATP + L-Alanine + UDP-MurNAc → ADP + Phosphate + H+ + UDP-N-acetylmuramoyl-L-alanine  (cytosol)

Genes: 1613__SBML_DOT#SBML_DOT__peg_._333, 1613__SBML_DOT#SBML_DOT__peg_._1938, 1613__SBML_DOT#SBML_DOT__peg_._2145